# Selenocompound metabolism - Micromonospora sp. SH-82
KEGG pathway micn00450
Organism: Micromonospora sp. SH-82 (Prokaryotes > Bacteria > Actinomycetota > Micromonospora)
Derived from the reference map by orthology, which does not show that the pathway is active here.
Only part of this genome's gene assignments is listed here.
Class: Metabolism > Metabolism of other amino acids

Reactions:
* Hydrogen selenide => Selenophosphoric acid. ATP + Hydrogen selenide + H2O <=> AMP + Selenophosphoric acid + Orthophosphate (R03595, EC 2.7.9.3). Catalysed by selenide, water dikinase: selD (WHN02_11500).
* L-Seryl-tRNA(Sec) + Selenophosphoric acid => L-Selenocysteinyl-tRNA(Sec). L-Seryl-tRNA(Sec) + Selenophosphoric acid <=> L-Selenocysteinyl-tRNA(Sec) + Orthophosphate (R08219, EC 2.9.1.1). Catalysed by L-seryl-tRNA(Ser) seleniumtransferase: selA (WHN02_18445).
* Selenate => Adenylyl selenate. ATP + Selenate <=> Diphosphate + Adenylyl selenate (R04929, EC 2.7.7.4). Catalysed by sulfate adenylyltransferase subunit 1: WHN02_16745; sulfate adenylyltransferase subunit 2: cysD (WHN02_08355), cysD (WHN02_16750); sulfate adenylyltransferase: cysC (WHN02_01015).
* Se-Methyl-L-selenocysteine => Methaneselenol. Se-Methyl-L-selenocysteine + H2O <=> Pyruvate + Ammonia + Methaneselenol (R09366, EC 4.4.1.1). Catalysed by cystathionine gamma-lyase: WHN02_10605.
* Selenohomocysteine => L-Selenomethionine. Selenohomocysteine + 5-Methyltetrahydropteroyltri-L-glutamate <=> L-Selenomethionine + Tetrahydropteroyltri-L-glutamate (R09365, EC 2.1.1.13, 2.1.1.14). Catalysed by 5-methyltetrahydrofolate--homocysteine methyltransferase: metH (WHN02_19420); 5-methyltetrahydropteroyltriglutamate--homocysteine methyltransferase: metE (WHN02_20330).
* L-Selenomethionine => Methaneselenol. L-Selenomethionine + H2O <=> Methaneselenol + Ammonia + 2-Oxobutanoate (R04770, EC 4.4.1.1). Catalysed by cystathionine gamma-lyase: WHN02_10605.
* Selenite => Hydrogen selenide. Hydrogen selenide + 3 NADP+ + 3 H2O <=> Selenite + 3 NADPH + 5 H+ (R03596, EC 1.8.1.9). Catalysed by thioredoxin reductase (NADPH): trxB (WHN02_04660).
* Methylselenic acid => Methaneselenol. 2 NADPH + 2 H+ + Methylselenic acid <=> 2 NADP+ + 2 H2O + Methaneselenol (R09372, EC 1.8.1.9). Catalysed by thioredoxin reductase (NADPH): trxB.
